One subsystem of iCTH775 (maranasgroup/iCTH669), a genome-scale metabolic model of an organism or community that the file does not name: 4 reactions and 5 genes.
The model file names no subsystems; reactions are grouped by the subsystem or pathway that their identifiers have in BiGG, VMH, KEGG or MetaCyc, so a group may be only a fragment of its pathway.

1. Glycine C-acetyltransferase, EC 2.3.1.29
   Acetyl CoA c + Glycine_c ⇌ L 2 Amino acetoacetate c + CoA_c  (cytosol)
   Genes: CLO1313_RS11210_CDS_1
   KEGG R00371

2. Glycine hydroxymethyltransferase, reversible, EC 2.1.2.1
   Glycine_c + H2O_c + 5 10 Methylenetetrahydrofolate c ⇌ L Serine c + Tetrahydrofolate_c  (cytosol)
   Genes: CLO1313_RS05865_CDS_1
   Rhea 15481, 15482, 15483, 15484; KEGG R00945; MetaNetX MNXR2619

3. Glycerate kinase, EC 2.7.1.31, 2.7.1.-
   ATP_c + Glycerate_c → 2 Phospho D glycerate c + ADP_c + H plus c  (cytosol)
   Genes: CLO1313_RS11965_CDS_1
   KEGG R08572

4. Homoserine dehydrogenase  NADH   irreversible, EC 1.1.1.3
   L Aspartate4 semialdehyde c + H plus c + NADH_c → L Homoserine c + NAD_c  (cytosol)
   Genes: CLO1313_RS09815_CDS_1 or CLO1313_RS04475_CDS_1
   Rhea 15757, 15758, 15759, 15760; KEGG R01773; MetaNetX MNXR3044

Genes: CLO1313_RS11210_CDS_1, CLO1313_RS05865_CDS_1, CLO1313_RS09815_CDS_1, CLO1313_RS04475_CDS_1, CLO1313_RS11965_CDS_1

Subsystem: Glycine and Serine Metabolism